even iso-branched-chain fatty acid biosynthesis in an organism or community that the file does not name
Subsystem of MAG4 (Sahak212/metabolic_models), a genome-scale metabolic model of an organism or community that the file does not name. It holds 63 reactions and 14 genes.

- 2-Oxoglutarate + L-Leucine ⇌ L-Glutamate + 4MOP in the cytosol. L-Leucine:2-oxoglutarate aminotransferase (EC 2.6.1.42), encoded by contig_5_15017_14181.
- 2-Oxoglutarate + L-Valine ⇌ L-Glutamate + 3-Methyl-2-oxobutanoate in the cytosol. L-Valine:2-oxoglutarate aminotransferase (EC 2.6.1.42), encoded by contig_5_15017_14181.
- 2-Oxoglutarate + L-Isoleucine ⇌ L-Glutamate + 3MOP in the cytosol. L-Isoleucine:2-oxoglutarate aminotransferase (EC 2.6.1.42), encoded by contig_5_15017_14181.
- H+ + NADH + (2E)-Dodecenoyl-[acp] → NAD + Dodecanoyl-ACP in the cytosol. Dodecanoyl-[acyl-carrier protein]:malonyl-CoA C-acyltransferase(decarboxylating, oxoacyl- and enoyl-reducing) (EC 2.3.1.85, 2.3.1.86), encoded by contig_1_38760_37165 or contig_2_708252_709670 or contig_2_866264_867715 or contig_3_343705_345117 or contig_4_751444_749849 or contig_4_18265_17351.
- H+ + Dodecanoyl-ACP + Malonyl-acyl-carrierprotein- → CO2 + 3-oxotetradecanoyl-acp + ACP in the cytosol. dodecanoyl-[acyl-carrier-protein]:malonyl-[acyl-carrier-protein] C-acyltransferase (decarboxylating) (EC 2.3.1.85, 2.3.1.86), encoded by contig_1_38760_37165 or contig_2_708252_709670 or contig_2_866264_867715 or contig_3_343705_345117 or contig_4_751444_749849 or contig_4_15291_14071 or contig_4_19267_18299.
- NADP + HMA ⇌ H+ + NADPH + 3-oxotetradecanoyl-acp in the cytosol. (3R)-3-Hydroxytetradecanoyl-[acyl-carrier-protein]:NADP+ oxidoreductase (EC 2.3.1.85, 2.3.1.86), encoded by contig_1_38760_37165 or contig_2_708252_709670 or contig_2_866264_867715 or contig_3_343705_345117 or contig_4_751444_749849 or contig_4_16378_15635.
- H2O + Dodecanoyl-ACP → H+ + ACP + ddca in the cytosol. Dodecanoyl-[acyl-carrier-protein] hydrolase (EC 3.1.2.21), encoded by contig_2_277921_275834 or contig_4_418938_416581.
- (R)-3-Hydroxybutanoyl-[acyl-carrier protein] → H2O + But-2-enoyl-[acyl-carrier protein] in the cytosol. (3R)-3-Hydroxybutanoyl-[acyl-carrier-protein] hydro-lyase (EC 4.2.1.59, 4.2.1.58, 4.2.1.60, 4.2.1.61), encoded by contig_4_1415080_1414658.
- H+ + NADH + But-2-enoyl-[acyl-carrier protein] → NAD + Butyryl-ACP in the cytosol. Butyryl-[acyl-carrier protein]:malonyl-CoA C-acyltransferase(decarboxylating, oxoacyl- and enoyl-reducing) (EC 2.3.1.85, 2.3.1.86), encoded by contig_1_38760_37165 or contig_2_708252_709670 or contig_2_866264_867715 or contig_3_343705_345117 or contig_4_751444_749849 or contig_4_18265_17351.
- H+ + Butyryl-ACP + Malonyl-acyl-carrierprotein- → CO2 + 3-Oxohexanoyl-[acp] + ACP in the cytosol. butyryl-[acyl-carrier protein]:malonyl-[acyl-carrier-protein] C-acyltransferase (decarboxylating) (EC 2.3.1.85, 2.3.1.86), encoded by contig_1_38760_37165 or contig_2_708252_709670 or contig_2_866264_867715 or contig_3_343705_345117 or contig_4_751444_749849 or contig_4_15291_14071 or contig_4_19267_18299.
- NADP + D-3-Hydroxyhexanoyl-[acp] ⇌ H+ + NADPH + 3-Oxohexanoyl-[acp] in the cytosol. (3R)-3-Hydroxyhexanoyl-[acyl-carrier-protein]:NADP+ oxidoreductase (EC 2.3.1.85, 2.3.1.86), encoded by contig_1_38760_37165 or contig_2_708252_709670 or contig_2_866264_867715 or contig_3_343705_345117 or contig_4_751444_749849 or contig_4_16378_15635.
- (R)-3-Hydroxyacyl-[acyl-carrier protein] ⇌ H2O + But-2-enoyl-[acyl-carrier protein] in the cytosol. 3-hydroxyacyl-[acyl-carrier-protein] dehydratase (n-C4:0) (EC 4.2.1.59, 4.2.1.58, 4.2.1.60, 4.2.1.61), encoded by contig_4_1415080_1414658.
- D-3-Hydroxyhexanoyl-[acp] ⇌ H2O + (2E)-Hexenoyl-[acp] in the cytosol. (3R)-3-Hydroxybutanoyl-[acyl-carrier-protein] hydro-lyase (EC 2.3.1.85, 2.3.1.86), encoded by contig_1_38760_37165 or contig_2_708252_709670 or contig_2_866264_867715 or contig_3_343705_345117 or contig_4_751444_749849 or contig_4_1415080_1414658.
- H+ + NADH + (2E)-Hexenoyl-[acp] → NAD + Hexanoyl-ACP in the cytosol. Hexanoyl-[acyl-carrier protein]:malonyl-CoA C-acyltransferase(decarboxylating, oxoacyl- and enoyl-reducing) (EC 2.3.1.85, 2.3.1.86), encoded by contig_1_38760_37165 or contig_2_708252_709670 or contig_2_866264_867715 or contig_3_343705_345117 or contig_4_751444_749849 or contig_4_18265_17351.
- H+ + Hexanoyl-ACP + Malonyl-acyl-carrierprotein- → CO2 + 3-oxooctanoyl-acp + ACP in the cytosol. hexanoyl-[acyl-carrier protein]:malonyl-[acyl-carrier-protein] C-acyltransferase (decarboxylating) (EC 2.3.1.85, 2.3.1.86), encoded by contig_1_38760_37165 or contig_2_708252_709670 or contig_2_866264_867715 or contig_3_343705_345117 or contig_4_751444_749849 or contig_4_15291_14071 or contig_4_19267_18299.
- NADP + (R)-3-Hydroxyoctanoyl-[acyl-carrier protein] ⇌ H+ + NADPH + 3-oxooctanoyl-acp in the cytosol. (3R)-3-Hydroxyoctanoyl-[acyl-carrier-protein]:NADP+ oxidoreductase (EC 2.3.1.85, 2.3.1.86), encoded by contig_1_38760_37165 or contig_2_708252_709670 or contig_2_866264_867715 or contig_3_343705_345117 or contig_4_751444_749849 or contig_4_16378_15635.
- H+ + NADPH + (2E)-Hexenoyl-[acp] → NADP + Hexanoyl-ACP in the cytosol. Hexanoyl-[acyl-carrier protein]:oxoacyl- and enoyl-reducing and thioester-hydrolysing) (EC 2.3.1.86, 2.3.1.85), encoded by contig_1_38760_37165 or contig_2_708252_709670 or contig_2_866264_867715 or contig_3_343705_345117 or contig_4_751456_749855 or contig_4_18265_17351.
- R-3-hydroxypalmitoyl-acyl-carrierprotein- ⇌ H2O + (2E)-Hexadecenoyl-[acp] in the cytosol. (3R)-3-Hydroxypalmitoyl-[acyl-carrier-protein] hydro-lyase (EC 2.3.1.85, 2.3.1.86), encoded by contig_1_38760_37165 or contig_2_708252_709670 or contig_2_866264_867715 or contig_3_343705_345117 or contig_4_751444_749849 or contig_4_1415080_1414658.
- H+ + NADH + (2E)-Hexadecenoyl-[acp] → NAD + hexadecanoyl-acp in the cytosol. Hexadecanoyl-[acyl-carrier protein]:malonyl-CoA C-acyltransferase(decarboxylating, oxoacyl- and enoyl-reducing) (EC 2.3.1.85, 2.3.1.86), encoded by contig_1_38760_37165 or contig_2_708252_709670 or contig_2_866264_867715 or contig_3_343705_345117 or contig_4_751444_749849 or contig_4_18265_17351.
- H+ + NADPH + (2E)-Hexadecenoyl-[acp] → NADP + hexadecanoyl-acp in the cytosol. Hexadecanoyl-[acyl-carrier protein:malonyl-CoA C-acyltransferase(decarboxylating, oxoacyl- and enoyl-reducing and thioester-hydrolysing) (EC 2.3.1.86, 2.3.1.85), encoded by contig_1_38760_37165 or contig_2_708252_709670 or contig_2_866264_867715 or contig_3_343705_345117 or contig_4_751456_749855.
- H+ + NADH + (2E)-Hexadecenoyl-[acp] → NAD + Palmitoyl-ACP in the cytosol. trans hexadecenoyl-[acp] reductase (EC 1.3.1.9), encoded by contig_4_18265_17351.
- H+ + NADPH + (2E)-Hexadecenoyl-[acp] ⇌ NADP + Palmitoyl-ACP in the cytosol. trans hexadecenoyl-[acp] reductase (NADPH, B-specific) (EC 1.3.1.10, 1.3.1.104, 1.3.1.39), encoded by contig_4_18265_17351.
- (R)-3-Hydroxyoctanoyl-[acyl-carrier protein] → H2O + (2E)-Octenoyl-[acp] in the cytosol. (3R)-3-Hydroxybutanoyl-[acyl-carrier-protein] hydro-lyase (EC 2.3.1.85, 2.3.1.86), encoded by contig_1_38760_37165 or contig_2_708252_709670 or contig_2_866264_867715 or contig_3_343705_345117 or contig_4_751444_749849 or contig_4_1415080_1414658.
- H+ + NADH + (2E)-Octenoyl-[acp] → NAD + Octanoyl-ACP in the cytosol. Octanoyl-[acyl-carrier protein]:malonyl-CoA C-acyltransferase(decarboxylating, oxoacyl- and enoyl-reducing) (EC 2.3.1.85, 2.3.1.86), encoded by contig_1_38760_37165 or contig_2_708252_709670 or contig_2_866264_867715 or contig_3_343705_345117 or contig_4_751444_749849 or contig_4_18265_17351.
- H+ + Octanoyl-ACP + Malonyl-acyl-carrierprotein- → CO2 + 3-oxodecanoyl-acp + ACP in the cytosol. Octanoyl-[acyl-carrier protein]:malonyl-[acyl-carrier-protein] C-acyltransferase (decarboxylating) (EC 2.3.1.85, 2.3.1.86), encoded by contig_1_38760_37165 or contig_2_708252_709670 or contig_2_866264_867715 or contig_3_343705_345117 or contig_4_751444_749849 or contig_4_15291_14071 or contig_4_19267_18299.
- H+ + NADPH + 3-oxodecanoyl-acp → NADP + (R)-3-Hydroxydecanoyl-[acyl-carrier protein] in the cytosol. (3R)-3-Hydroxydecanoyl-[acyl-carrier-protein]:NADP+ oxidoreductase (EC 2.3.1.85, 2.3.1.86), encoded by contig_1_38760_37165 or contig_2_708252_709670 or contig_2_866264_867715 or contig_3_343705_345117 or contig_4_751444_749849 or contig_4_16378_15635.
- (R)-3-Hydroxydecanoyl-[acyl-carrier protein] ⇌ H2O + (2E)-Decenoyl-[acp] in the cytosol. (3R)-3-Hydroxybutanoyl-[acyl-carrier-protein] hydro-lyase (EC 2.3.1.85, 2.3.1.86), encoded by contig_1_38760_37165 or contig_2_708252_709670 or contig_2_866264_867715 or contig_3_343705_345117 or contig_4_751444_749849 or contig_4_1415080_1414658.
- H+ + NADH + (2E)-Decenoyl-[acp] → NAD + Decanoyl-ACP in the cytosol. Decanoyl-[acyl-carrier protein]:malonyl-CoA C-acyltransferase(decarboxylating, oxoacyl- and enoyl-reducing) (EC 2.3.1.85, 2.3.1.86), encoded by contig_1_38760_37165 or contig_2_708252_709670 or contig_2_866264_867715 or contig_3_343705_345117 or contig_4_751444_749849 or contig_4_18265_17351.
- H+ + Decanoyl-ACP + Malonyl-acyl-carrierprotein- → CO2 + 3-oxododecanoyl-acp + ACP in the cytosol. Decanoyl-[acyl-carrier protein]:malonyl-[acyl-carrier-protein] C-acyltransferase (decarboxylating) (EC 2.3.1.85, 2.3.1.86), encoded by contig_1_38760_37165 or contig_2_708252_709670 or contig_2_866264_867715 or contig_3_343705_345117 or contig_4_751444_749849 or contig_4_15291_14071 or contig_4_19267_18299.
- NADP + D-3-Hydroxydodecanoyl-[acp] ⇌ H+ + NADPH + 3-oxododecanoyl-acp in the cytosol. (3R)-3-Hydroxydodecanoyl-[acyl-carrier-protein]:NADP+ oxidoreductase (EC 2.3.1.85, 2.3.1.86), encoded by contig_1_38760_37165 or contig_2_708252_709670 or contig_2_866264_867715 or contig_3_343705_345117 or contig_4_751444_749849 or contig_4_16378_15635.
- H2O + Decanoyl-ACP → H+ + ACP + Decanoate in the cytosol. fatty-acyl-ACP hydrolase (EC 3.1.2.14), no gene assigned.
- H+ + NADPH + (2E)-Decenoyl-[acp] → NADP + Decanoyl-ACP in the cytosol. Decanoyl-[acyl-carrier protein]:malonyl-CoA C-acyltransferase(decarboxylating, oxoacyl- and enoyl-reducing and thioester-hydrolysing) (EC 2.3.1.86, 2.3.1.85), encoded by contig_1_38760_37165 or contig_2_708252_709670 or contig_2_866264_867715 or contig_3_343705_345117 or contig_4_751456_749855.
- H2O + Octanoyl-ACP → H+ + ACP + octanoate in the cytosol. fatty-acyl-ACP hydrolase (EC 3.1.2.14), no gene assigned.
- H+ + NADPH + (2E)-Octenoyl-[acp] → NADP + Octanoyl-ACP in the cytosol. Octanoyl-[acyl-carrier protein]:malonyl-CoA C-acyltransferase(decarboxylating, oxoacyl- and enoyl-reducing and thioester-hydrolysing) (EC 2.3.1.86, 2.3.1.85), encoded by contig_1_38760_37165 or contig_2_708252_709670 or contig_2_866264_867715 or contig_3_343705_345117 or contig_4_751456_749855 or contig_4_18265_17351.
- HMA ⇌ H2O + (2E)-Tetradecenoyl-[acp] in the cytosol. (3R)-3-Hydroxypalmitoyl-[acyl-carrier-protein] hydro-lyase (EC 2.3.1.85, 2.3.1.86), encoded by contig_1_38760_37165 or contig_2_708252_709670 or contig_2_866264_867715 or contig_3_343705_345117 or contig_4_751444_749849 or contig_4_1415080_1414658.
- H+ + NADH + (2E)-Tetradecenoyl-[acp] → NAD + Myristoyl-ACP in the cytosol. Tetradecanoyl-[acyl-carrier protein]:malonyl-CoA C-acyltransferase(decarboxylating, oxoacyl- and enoyl-reducing) (EC 2.3.1.85, 2.3.1.86), encoded by contig_1_38760_37165 or contig_2_708252_709670 or contig_2_866264_867715 or contig_3_343705_345117 or contig_4_751444_749849 or contig_4_18265_17351.
- H+ + Myristoyl-ACP + Malonyl-acyl-carrierprotein- → CO2 + 3-oxohexadecanoyl-acp + ACP in the cytosol. Tetradecanoyl-[acyl-carrier protein]:malonyl-[acyl-carrier-protein] C-acyltransferase (decarboxylating) (EC 2.3.1.85, 2.3.1.86), encoded by contig_1_38760_37165 or contig_2_708252_709670 or contig_2_866264_867715 or contig_3_343705_345117 or contig_4_751444_749849 or contig_4_15291_14071 or contig_4_19267_18299.
- NADP + R-3-hydroxypalmitoyl-acyl-carrierprotein- ⇌ H+ + NADPH + 3-oxohexadecanoyl-acp in the cytosol. (3R)-3-Hydroxypalmitoyl-[acyl-carrier-protein]:NADP+ oxidoreductase (EC 2.3.1.85, 2.3.1.86), encoded by contig_1_38760_37165 or contig_2_708252_709670 or contig_2_866264_867715 or contig_3_343705_345117 or contig_4_751444_749849 or contig_4_16378_15635.
- H2O + Myristoyl-ACP → H+ + ACP + Myristic acid in the cytosol. fatty-acyl-ACP hydrolase (EC 3.1.2.14), no gene assigned.
- H+ + NADPH + (2E)-Tetradecenoyl-[acp] → NADP + Myristoyl-ACP in the cytosol. Tetradecanoyl-[acyl-carrier protein]:malonyl-CoA C-acyltransferase(decarboxylating, oxoacyl- and enoyl-reducing and thioester-hydrolysing) (EC 2.3.1.86, 2.3.1.85), encoded by contig_1_38760_37165 or contig_2_708252_709670 or contig_2_866264_867715 or contig_3_343705_345117 or contig_4_751456_749855.
- NADP + (R)-3-Hydroxybutanoyl-[acyl-carrier protein] ⇌ H+ + NADPH + Acetoacetyl-ACP in the cytosol. (3R)-3-Hydroxybutanoyl-[acyl-carrier protein]:NADP+ oxidoreductase (EC 2.3.1.85, 2.3.1.86), encoded by contig_1_38760_37165 or contig_2_708252_709670 or contig_2_866264_867715 or contig_3_343705_345117 or contig_4_751444_749849 or contig_4_16378_15635.
- H+ + Malonyl-acyl-carrierprotein- + Acetyl-ACP → CO2 + Acetoacetyl-ACP + ACP in the cytosol. Acyl-[acyl-carrier-protein]:malonyl-[acyl-carrier-protein] C-acyltransferase (decarboxylating) (EC 2.3.1.85, 2.3.1.86), encoded by contig_1_38760_37165 or contig_2_708252_709670 or contig_2_866264_867715 or contig_3_343705_345117 or contig_4_751444_749849 or contig_4_15291_14071 or contig_4_19267_18299.
- H+ + NADPH + (2E)-Dodecenoyl-[acp] → NADP + Dodecanoyl-ACP in the cytosol. Dodecanoyl-[acyl-carrier protein]: malonyl-CoA C-acyltransferase(decarboxylating, oxoacyl- and enoyl-reducing and thioester-hydrolysing) (EC 2.3.1.86, 2.3.1.85), encoded by contig_1_38760_37165 or contig_2_708252_709670 or contig_2_866264_867715 or contig_3_343705_345117 or contig_4_751456_749855 or contig_4_18265_17351.
- H+ + NADH + trans-2,3-Dehydroacyl-[acyl-carrier protein] → NAD + Acyl-[acyl-carrier protein] in the cytosol. acyl-[acyl-carrier-protein]:NAD+ oxidoreductase (EC 1.3.1.9), encoded by contig_4_18265_17351.
- H+ + NADPH + trans-2,3-Dehydroacyl-[acyl-carrier protein] → NADP + Acyl-[acyl-carrier protein] in the cytosol. Acyl-[acyl-carrier protein]:NADP+ oxidoreductase (A-specific) (EC 1.3.1.10, 1.3.1.104, 1.3.1.39), encoded by contig_4_18265_17351.
- R-3-hydroxypalmitoyl-acyl-carrierprotein- ⇌ H2O + 2-Hexadecenoyl-[acyl-carrier protein] in the cytosol. (3R)-3-Hydroxypalmitoyl-[acyl-carrier protein] hydro-lyase (EC 4.2.1.59, 4.2.1.58, 4.2.1.60, 4.2.1.61), encoded by contig_4_1415080_1414658.
- H+ + NADH + (2E)-Octadecenoyl-[acp] → NAD + Stearoyl-[acyl-carrier protein] in the cytosol. rxn07579 (EC 1.3.1.9), encoded by contig_4_18265_17351.
- H2O + Stearoyl-[acyl-carrier protein] → H+ + ACP + ocdca in the cytosol. RXN-9548 (EC 3.1.2.14), no gene assigned.
- H+ + NADPH + 3-oxo-cis-dodec-5-enoyl-[acyl-carrier protein] ⇌ NADP + (R)-3-hydroxy-cis-dodec-5-enoyl-[acyl-carrier protein] in the cytosol. 3-oxoacyl-[acyl-carrier-protein] reductase (n-C12:1) (EC 1.1.1.100), encoded by contig_4_16378_15635.
- (R)-3-hydroxy-cis-dodec-5-enoyl-[acyl-carrier protein] → H2O + trans-3-cis-5-dodecenoyl-[acyl-carrier protein] in the cytosol. 3-hydroxyacyl-[acyl-carrier-protein] dehydratase (n-C12:1) (EC 4.2.1.59, 4.2.1.58, 4.2.1.60, 4.2.1.61), encoded by contig_4_1415080_1414658.
- H+ + NADH + trans-3-cis-5-dodecenoyl-[acyl-carrier protein] ⇌ NAD + cis-dodec-5-enoyl-[acyl-carrier protein] in the cytosol. enoyl-[acyl-carrier-protein] reductase (NADH) (n-C12:1) (EC 1.3.1.9), encoded by contig_4_18265_17351.
- H+ + NADPH + 3-oxo-cis-myristol-7-eoyl-[acyl-carrier protein] ⇌ NADP + (R)-3-hydroxy-cis-myristol-7-eoyl-[acyl-carrier protein] in the cytosol. 3-oxoacyl-[acyl-carrier-protein] reductase (n-C14:1) (EC 1.1.1.100), encoded by contig_4_16378_15635.
- (R)-3-hydroxy-cis-myristol-7-eoyl-[acyl-carrier protein] → H2O + trans-3-cis-7-myristoleoyl-[acyl-carrier protein] in the cytosol. 3-hydroxyacyl-[acyl-carrier-protein] dehydratase (n-C14:1) (EC 4.2.1.59, 4.2.1.58, 4.2.1.60, 4.2.1.61), encoded by contig_4_1415080_1414658.
- H+ + NADH + trans-3-cis-7-myristoleoyl-[acyl-carrier protein] ⇌ NAD + Tetradecenoyl-ACP in the cytosol. enoyl-[acyl-carrier-protein] reductase (NADH) (n-C14:1) (EC 1.3.1.9), encoded by contig_4_18265_17351.
- H+ + NADPH + 3-oxo-cis-palm-9-eoyl-[acyl-carrier protein] ⇌ NADP + (R)-3-hydroxy-cis-palm-9-eoyl-[acyl-carrier protein] in the cytosol. 3-oxoacyl-[acyl-carrier-protein] reductase (n-C16:1) (EC 1.1.1.100), encoded by contig_4_16378_15635.
- (R)-3-hydroxy-cis-palm-9-eoyl-[acyl-carrier protein] → H2O + trans-3-cis-9-palmitoleoyl-[acyl-carrier protein] in the cytosol. 3-hydroxyacyl-[acyl-carrier-protein] dehydratase (n-C16:1) (EC 4.2.1.59, 4.2.1.58, 4.2.1.60, 4.2.1.61), encoded by contig_4_1415080_1414658.
- H+ + NADH + trans-3-cis-9-palmitoleoyl-[acyl-carrier protein] ⇌ NAD + Hexadecenoyl-ACP in the cytosol. enoyl-[acyl-carrier-protein] reductase (NADH) (n-C16:1) (EC 1.3.1.9), encoded by contig_4_18265_17351.
- H+ + NADPH + 3-Oxooctadecanoyl-[acyl-carrier protein] ⇌ NADP + R-3-Hydroxyoctadecanoyl-acyl-carrierprotein- in the cytosol. 3-oxoacyl-[acyl-carrier-protein] reductase (n-C18:0) (EC 1.1.1.100), encoded by contig_4_16378_15635.
- R-3-Hydroxyoctadecanoyl-acyl-carrierprotein- → H2O + trans-octadec-2-enoyl-[acyl-carrier protein] in the cytosol. 3-hydroxyacyl-[acyl-carrier-protein] dehydratase (n-C18:0) (EC 4.2.1.59, 4.2.1.58, 4.2.1.60, 4.2.1.61), encoded by contig_4_1415080_1414658.
- H+ + NADPH + 3-oxo-cis-vacc-11-enoyl-[acyl-carrier protein] ⇌ NADP + (R)-3-hydroxy-cis-vacc-11-enoyl-[acyl-carrier protein] in the cytosol. 3-oxoacyl-[acyl-carrier-protein] reductase (n-C18:1) (EC 1.1.1.100), encoded by contig_4_16378_15635.
- (R)-3-hydroxy-cis-vacc-11-enoyl-[acyl-carrier protein] → H2O + trans-3-cis-11-vacceoyl-[acyl-carrier protein] in the cytosol. 3-hydroxyacyl-[acyl-carrier-protein] dehydratase (n-C18:1) (EC 4.2.1.59, 4.2.1.58, 4.2.1.60, 4.2.1.61), encoded by contig_4_1415080_1414658.
- H+ + NADH + trans-3-cis-11-vacceoyl-[acyl-carrier protein] ⇌ NAD + Octadecenoyl-ACP in the cytosol. enoyl-[acyl-carrier-protein] reductase (NADH) (n-C18:1) (EC 1.3.1.9), encoded by contig_4_18265_17351.
- H2O + Octadecanoyl-ACP → H+ + ACP + ocdca in the cytosol. fatty-acyl-ACP hydrolase (EC 3.1.2.14), no gene assigned.

Genes: contig_5_15017_14181, contig_1_38760_37165, contig_2_708252_709670, contig_2_866264_867715, contig_3_343705_345117, contig_4_751444_749849, contig_4_18265_17351, contig_4_1415080_1414658, contig_4_16378_15635, contig_4_15291_14071, contig_4_19267_18299, contig_4_751456_749855, contig_2_277921_275834, contig_4_418938_416581